A KEGG organism pathway
Organism: Nitrobacter sp. CN101
Projected from a reference pathway through KEGG orthologs, so not all of it need apply to this organism.
Only part of this genome's gene assignments is listed here.

[Reaction sequence 1]
Step 1: L-Proline <=> (S)-1-Pyrroline-5-carboxylate. L-Proline + Quinone <=> (S)-1-Pyrroline-5-carboxylate + Hydroquinone (R01253, EC 1.5.5.2). Catalysed by RHH-type transcriptional regulator, proline utilization regulon repressor / proline dehydrogenase / delta 1-pyrroline-5-carboxylate dehydrogenase: putA (NvuCN101_42370).
Step 2: (S)-1-Pyrroline-5-carboxylate <=> L-Glutamate 5-semialdehyde. L-Glutamate 5-semialdehyde <=> (S)-1-Pyrroline-5-carboxylate + H2O (R03314). Non-enzymatic.
Step 3: L-Glutamate 5-semialdehyde <=> L-Glutamate. L-Glutamate 5-semialdehyde + NADP+ + H2O <=> L-Glutamate + NADPH + H+ (R13148, EC 1.2.1.88). Catalysed by RHH-type transcriptional regulator, proline utilization regulon repressor / proline dehydrogenase / delta 1-pyrroline-5-carboxylate dehydrogenase: putA.

[Reaction sequence 2 (genes listed for only part of it)]
Step 1: D-Fructose 6-phosphate <=> D-Glucosamine 6-phosphate. Reaction R00768.
Step 2: D-Glucosamine 6-phosphate <=> alpha-D-Glucosamine 1-phosphate. Reaction R02060.
Step 3: alpha-D-Glucosamine 1-phosphate <=> N-Acetyl-alpha-D-glucosamine 1-phosphate. Acetyl-CoA + alpha-D-Glucosamine 1-phosphate <=> CoA + N-Acetyl-alpha-D-glucosamine 1-phosphate (R05332, EC 2.3.1.157). Catalysed by bifunctional UDP-N-acetylglucosamine pyrophosphorylase / glucosamine-1-phosphate N-acetyltransferase: glmU (NvuCN101_25450).
Step 4: N-Acetyl-alpha-D-glucosamine 1-phosphate <=> UDP-N-acetyl-alpha-D-glucosamine. UTP + N-Acetyl-alpha-D-glucosamine 1-phosphate <=> Diphosphate + UDP-N-acetyl-alpha-D-glucosamine (R00416, EC 2.7.7.23). Catalysed by bifunctional UDP-N-acetylglucosamine pyrophosphorylase / glucosamine-1-phosphate N-acetyltransferase: glmU.

[Reaction sequence 3 (genes listed for only part of it)]
Step 1: Glycine + Lipoylprotein <=> [Protein]-S8-aminomethyldihydrolipoyllysine + CO2. Reaction R03425.
Step 2: [Protein]-S8-aminomethyldihydrolipoyllysine + Tetrahydrofolate <=> Dihydrolipoylprotein + 5,10-Methylenetetrahydrofolate + Ammonia (R04125, EC 2.1.2.10). Catalysed by glycine cleavage system T protein (aminomethyltransferase): gcvT (NvuCN101_32390).
Step 3: Dihydrolipoylprotein <=> Lipoylprotein. Dihydrolipoylprotein + NAD+ <=> Lipoylprotein + NADH + H+ (R03815, EC 1.8.1.4). Catalysed by dihydrolipoyl dehydrogenase: lpdA_1 (NvuCN101_05720), lpdA_2 (NvuCN101_23870).
Step 4: From the substrate of step 2: Glycine + Tetrahydrofolate <=> Ammonia + 5,10-Methylenetetrahydrofolate. Glycine + Tetrahydrofolate + NAD+ <=> 5,10-Methylenetetrahydrofolate + Ammonia + CO2 + NADH + H+ (R01221, EC 1.4.1.27). Catalysed by dihydrolipoyl dehydrogenase: lpdA_1, lpdA_2; glycine cleavage system T protein (aminomethyltransferase): gcvT.

[Reaction sequence 4 (genes listed for only part of it)]
Step 1: beta-D-Glucose 6-phosphate <=> D-Glucono-1,5-lactone 6-phosphate. Reaction R02736 or R10907.
Step 2: D-Glucono-1,5-lactone 6-phosphate <=> 6-Phospho-D-gluconate. Reaction R02035.
Step 3: 6-Phospho-D-gluconate <=> D-Ribulose 5-phosphate. 6-Phospho-D-gluconate + NADP+ <=> D-Ribulose 5-phosphate + CO2 + NADPH + H+ (R01528, EC 1.1.1.44). Catalysed by 6-phosphogluconate dehydrogenase: gnd (NvuCN101_11800). Alternatively: 6-Phospho-D-gluconate + NAD+ <=> D-Ribulose 5-phosphate + CO2 + NADH + H+ (R10221, EC 1.1.1.343). Catalysed by 6-phosphogluconate dehydrogenase: gnd.

[Further reactions]
  Acetyl-[acyl-carrier protein] + Malonyl-[acyl-carrier protein] <=> Acetoacetyl-[acp]. Acetyl-[acyl-carrier protein] + Malonyl-[acyl-carrier protein] <=> Acetoacetyl-[acp] + CO2 + Acyl-carrier protein (R04355, EC 2.3.1.41). Catalysed by 3-oxoacyl-[acyl-carrier-protein] synthase I: fabB (NvuCN101_01700).
  (3R)-3-Hydroxybutanoyl-[acyl-carrier protein] <=> But-2-enoyl-[acyl-carrier protein]. (3R)-3-Hydroxybutanoyl-[acyl-carrier protein] <=> But-2-enoyl-[acyl-carrier protein] + H2O (R04428, EC 4.2.1.59). Catalysed by 3-hydroxyacyl-[acyl-carrier protein] dehydratase / trans-2-decenoyl-[acyl-carrier protein] isomerase: fabA_1 (NvuCN101_01710).
  Butyryl-[acp] + Malonyl-[acyl-carrier protein] <=> 3-Oxohexanoyl-[acp]. Butyryl-[acp] + Malonyl-[acyl-carrier protein] <=> 3-Oxohexanoyl-[acp] + CO2 + Acyl-carrier protein (R04952, EC 2.3.1.41). Catalysed by 3-oxoacyl-[acyl-carrier-protein] synthase I: fabB.
  (3R)-3-Hydroxyhexanoyl-[acyl-carrier protein] <=> trans-Hex-2-enoyl-[acp]. (3R)-3-Hydroxyhexanoyl-[acyl-carrier protein] <=> trans-Hex-2-enoyl-[acp] + H2O (R04954, EC 4.2.1.59). Catalysed by 3-hydroxyacyl-[acyl-carrier protein] dehydratase / trans-2-decenoyl-[acyl-carrier protein] isomerase: fabA_1.
  Hexanoyl-[acp] + Malonyl-[acyl-carrier protein] <=> 3-Oxooctanoyl-[acp]. Hexanoyl-[acp] + Malonyl-[acyl-carrier protein] <=> 3-Oxooctanoyl-[acp] + CO2 + Acyl-carrier protein (R04957, EC 2.3.1.41). Catalysed by 3-oxoacyl-[acyl-carrier-protein] synthase I: fabB.
  (3R)-3-Hydroxyoctanoyl-[acyl-carrier protein] <=> trans-Oct-2-enoyl-[acp]. (3R)-3-Hydroxyoctanoyl-[acyl-carrier protein] <=> trans-Oct-2-enoyl-[acp] + H2O (R04537, EC 4.2.1.59). Catalysed by 3-hydroxyacyl-[acyl-carrier protein] dehydratase / trans-2-decenoyl-[acyl-carrier protein] isomerase: fabA_1.
  Octanoyl-[acp] + Malonyl-[acyl-carrier protein] <=> 3-Oxodecanoyl-[acp]. Octanoyl-[acp] + Malonyl-[acyl-carrier protein] <=> 3-Oxodecanoyl-[acp] + CO2 + Acyl-carrier protein (R04960, EC 2.3.1.41). Catalysed by 3-oxoacyl-[acyl-carrier-protein] synthase I: fabB.
  (3R)-3-Hydroxydecanoyl-[acyl-carrier protein] <=> trans-Dec-2-enoyl-[acp]. (3R)-3-Hydroxydecanoyl-[acyl-carrier protein] <=> trans-Dec-2-enoyl-[acp] + H2O (R04535, EC 4.2.1.59). Catalysed by 3-hydroxyacyl-[acyl-carrier protein] dehydratase / trans-2-decenoyl-[acyl-carrier protein] isomerase: fabA_1.
  Decanoyl-[acp] + Malonyl-[acyl-carrier protein] <=> 3-Oxododecanoyl-[acp]. Decanoyl-[acp] + Malonyl-[acyl-carrier protein] <=> 3-Oxododecanoyl-[acp] + CO2 + Acyl-carrier protein (R04963, EC 2.3.1.41). Catalysed by 3-oxoacyl-[acyl-carrier-protein] synthase I: fabB.
  (3R)-3-Hydroxydodecanoyl-[acyl-carrier protein] <=> trans-Dodec-2-enoyl-[acp]. (3R)-3-Hydroxydodecanoyl-[acyl-carrier protein] <=> trans-Dodec-2-enoyl-[acp] + H2O (R04965, EC 4.2.1.59). Catalysed by 3-hydroxyacyl-[acyl-carrier protein] dehydratase / trans-2-decenoyl-[acyl-carrier protein] isomerase: fabA_1.
  Dodecanoyl-[acyl-carrier protein] + Malonyl-[acyl-carrier protein] <=> 3-Oxotetradecanoyl-[acp]. Dodecanoyl-[acyl-carrier protein] + Malonyl-[acyl-carrier protein] <=> 3-Oxotetradecanoyl-[acp] + CO2 + Acyl-carrier protein (R04726, EC 2.3.1.41). Catalysed by 3-oxoacyl-[acyl-carrier-protein] synthase I: fabB.
  (3R)-3-Hydroxytetradecanoyl-[acyl-carrier protein] <=> trans-Tetradec-2-enoyl-[acp]. (3R)-3-Hydroxytetradecanoyl-[acyl-carrier protein] <=> trans-Tetradec-2-enoyl-[acp] + H2O (R04568, EC 4.2.1.59). Catalysed by 3-hydroxyacyl-[acyl-carrier protein] dehydratase / trans-2-decenoyl-[acyl-carrier protein] isomerase: fabA_1.
  Tetradecanoyl-[acp] + Malonyl-[acyl-carrier protein] <=> 3-Oxohexadecanoyl-[acp]. Tetradecanoyl-[acp] + Malonyl-[acyl-carrier protein] <=> 3-Oxohexadecanoyl-[acp] + CO2 + Acyl-carrier protein (R04968, EC 2.3.1.41). Catalysed by 3-oxoacyl-[acyl-carrier-protein] synthase I: fabB.
  (3R)-3-Hydroxypalmitoyl-[acyl-carrier protein] <=> trans-Hexadec-2-enoyl-[acp]. (3R)-3-Hydroxypalmitoyl-[acyl-carrier protein] <=> trans-Hexadec-2-enoyl-[acp] + H2O (R04544, EC 4.2.1.59). Catalysed by 3-hydroxyacyl-[acyl-carrier protein] dehydratase / trans-2-decenoyl-[acyl-carrier protein] isomerase: fabA_1.
  Acetyl-CoA <=> Malonyl-CoA. ATP + Acetyl-CoA + HCO3- <=> ADP + Orthophosphate + Malonyl-CoA (R00742, EC 6.4.1.2). Catalysed by acetyl-CoA carboxylase carboxyl transferase subunit beta: accD (NvuCN101_01920).
  (R)-Methylmalonyl-CoA <=> Succinyl-CoA (R00833, EC 5.4.99.2). Catalysed by methylmalonyl-CoA mutase: scpA (NvuCN101_19970).
  Fumarate <=> (S)-Malate. (S)-Malate <=> Fumarate + H2O (R01082, EC 4.2.1.2). Catalysed by fumarate hydratase, class II: fumC (NvuCN101_15810).
  Succinate <=> Succinyl-CoA. ATP + Succinate + CoA <=> ADP + Orthophosphate + Succinyl-CoA (R00405, EC 6.2.1.5). Catalysed by succinyl-CoA synthetase alpha subunit: sucD (NvuCN101_05760); succinyl-CoA synthetase beta subunit: sucC (NvuCN101_05770).
  6-(Hydroxymethyl)-7,8-dihydropterin <=> 6-Hydroxymethyl-7,8-dihydropterin diphosphate. ATP + 6-(Hydroxymethyl)-7,8-dihydropterin <=> AMP + 6-Hydroxymethyl-7,8-dihydropterin diphosphate (R03503, EC 2.7.6.3). Catalysed by 2-amino-4-hydroxy-6-hydroxymethyldihydropteridine diphosphokinase: folK (NvuCN101_20030).
  L-Methionine <=> S-Adenosyl-L-methionine. Orthophosphate + Diphosphate + S-Adenosyl-L-methionine <=> ATP + L-Methionine + H2O (R00177, EC 2.5.1.6). Catalysed by S-adenosylmethionine synthetase: metK (NvuCN101_15590).
  5'-Phosphoribosyl-N-formylglycinamide <=> 2-(Formamido)-N1-(5'-phosphoribosyl)acetamidine. ATP + 5'-Phosphoribosyl-N-formylglycinamide + L-Glutamine + H2O <=> ADP + Orthophosphate + 2-(Formamido)-N1-(5'-phosphoribosyl)acetamidine + L-Glutamate (R04463, EC 6.3.5.3). Catalysed by phosphoribosylformylglycinamidine synthase subunit PurL: purL (NvuCN101_32260).
  2-(Formamido)-N1-(5'-phosphoribosyl)acetamidine <=> Aminoimidazole ribotide. ATP + 2-(Formamido)-N1-(5'-phosphoribosyl)acetamidine <=> ADP + Orthophosphate + Aminoimidazole ribotide (R04208, EC 6.3.3.1). Catalysed by phosphoribosylformylglycinamidine cyclo-ligase: purM (NvuCN101_28980).
  Phosphoenolpyruvate <=> Pyruvate. ATP + Pyruvate <=> ADP + Phosphoenolpyruvate (R00200, EC 2.7.1.40). Catalysed by pyruvate kinase: pyk (NvuCN101_35650).
  3-(Imidazol-4-yl)-2-oxopropyl phosphate <=> L-Histidinol phosphate. L-Histidinol phosphate + 2-Oxoglutarate <=> 3-(Imidazol-4-yl)-2-oxopropyl phosphate + L-Glutamate (R03243, EC 2.6.1.9). Catalysed by histidinol-phosphate aminotransferase: hisC (NvuCN101_07550).
  L-Glutamate <=> L-Glutamyl-tRNA(Glu). tRNA(Glu) + L-Glutamate + ATP <=> L-Glutamyl-tRNA(Glu) + Diphosphate + AMP (R05578, EC 6.1.1.17). Catalysed by glutamyl-tRNA synthetase: gltX (NvuCN101_23460).
  Uroporphyrinogen III <=> Coproporphyrinogen III. Uroporphyrinogen III <=> Coproporphyrinogen III + 4 CO2 (R03197, EC 4.1.1.37). Catalysed by uroporphyrinogen decarboxylase: hemE (NvuCN101_35780).
  Malonyl-[acp] methyl ester <=> 3-Ketoglutaryl-[acp] methyl ester. Malonyl-[acp] methyl ester + Malonyl-[acyl-carrier protein] <=> 3-Ketoglutaryl-[acp] methyl ester + CO2 + Acyl-carrier protein (R10115, EC 2.3.1.41). Catalysed by 3-oxoacyl-[acyl-carrier-protein] synthase I: fabB.
  Glutaryl-[acp] methyl ester <=> 3-Ketopimeloyl-[acp] methyl ester. Glutaryl-[acp] methyl ester + Malonyl-[acyl-carrier protein] <=> 3-Ketopimeloyl-[acp] methyl ester + CO2 + Acyl-carrier protein (R10119, EC 2.3.1.41). Catalysed by 3-oxoacyl-[acyl-carrier-protein] synthase I: fabB.
  GTP <=> 2,5-Diamino-6-(5-phospho-D-ribosylamino)pyrimidin-4(3H)-one. GTP + 4 H2O <=> Formate + 2,5-Diamino-6-(5-phospho-D-ribosylamino)pyrimidin-4(3H)-one + 2 Orthophosphate (R00425, EC 3.5.4.25). Catalysed by 3,4-dihydroxy 2-butanone 4-phosphate synthase / GTP cyclohydrolase II: ribB (NvuCN101_07790).
  D-Ribulose 5-phosphate <=> L-3,4-Dihydroxybutan-2-one 4-phosphate. D-Ribulose 5-phosphate <=> L-3,4-Dihydroxybutan-2-one 4-phosphate + Formate (R07281, EC 4.1.99.12). Catalysed by 3,4-dihydroxy 2-butanone 4-phosphate synthase / GTP cyclohydrolase II: ribB.
  (2S,4S)-4-Hydroxy-2,3,4,5-tetrahydrodipicolinate <=> 2,3,4,5-Tetrahydrodipicolinate. 2,3,4,5-Tetrahydrodipicolinate + NAD+ + H2O <=> (2S,4S)-4-Hydroxy-2,3,4,5-tetrahydrodipicolinate + NADH + H+ (R04198, EC 1.17.1.8). Catalysed by 4-hydroxy-tetrahydrodipicolinate reductase: dapB (NvuCN101_02880).
  (2S,4S)-4-Hydroxy-2,3,4,5-tetrahydrodipicolinate <=> 2,3,4,5-Tetrahydrodipicolinate. 2,3,4,5-Tetrahydrodipicolinate + NADP+ + H2O <=> (2S,4S)-4-Hydroxy-2,3,4,5-tetrahydrodipicolinate + NADPH + H+ (R04199, EC 1.17.1.8). Catalysed by 4-hydroxy-tetrahydrodipicolinate reductase: dapB.
  LL-2,6-Diaminoheptanedioate <=> meso-2,6-Diaminoheptanedioate (R02735, EC 5.1.1.7). Catalysed by diaminopimelate epimerase: dapF (NvuCN101_10340).
  2,3,4,5-Tetrahydrodipicolinate <=> N-Succinyl-2-L-amino-6-oxoheptanedioate. Succinyl-CoA + 2,3,4,5-Tetrahydrodipicolinate + H2O <=> CoA + N-Succinyl-2-L-amino-6-oxoheptanedioate (R04365, EC 2.3.1.117). Catalysed by 2,3,4,5-tetrahydropyridine-2,6-dicarboxylate N-succinyltransferase: dapD (NvuCN101_42540).
  L-Cystathionine <=> L-Homocysteine. L-Cystathionine + H2O <=> L-Homocysteine + Ammonia + Pyruvate (R01286, EC 4.4.1.13). Catalysed by cysteine-S-conjugate beta-lyase: metC (NvuCN101_28470).
  2-(1,2-Epoxy-1,2-dihydrophenyl)acetyl-CoA <=> 2-Oxepin-2(3H)-ylideneacetyl-CoA (R09837, EC 5.3.3.18). Catalysed by 2-(1,2-epoxy-1,2-dihydrophenyl)acetyl-CoA isomerase: paaG (NvuCN101_43380).
  3-Oxo-5,6-dehydrosuberyl-CoA <=> 5-Carboxy-2-pentenoyl-CoA. 3-Oxo-5,6-dehydrosuberyl-CoA + CoA <=> 5-Carboxy-2-pentenoyl-CoA + Acetyl-CoA (R09839, EC 2.3.1.223). Catalysed by 2-(1,2-epoxy-1,2-dihydrophenyl)acetyl-CoA isomerase: paaG.
  4-Methyl-2-oxopentanoate + Thiamin diphosphate <=> 3-Methyl-1-hydroxybutyl-ThPP + CO2 (R07601, EC 1.2.4.4). Catalysed by 2-oxoisovalerate dehydrogenase E1 component subunit alpha: pdhA_2 (NvuCN101_39250).
  3-Methyl-1-hydroxybutyl-ThPP + Enzyme N6-(lipoyl)lysine <=> [Dihydrolipoyllysine-residue (2-methylpropanoyl)transferase] S-(3-methylbutanoyl)dihydrolipoyllysine + Thiamin diphosphate (R07602, EC 1.2.4.4). Catalysed by 2-oxoisovalerate dehydrogenase E1 component subunit alpha: pdhA_2.
  Enzyme N6-(dihydrolipoyl)lysine <=> Enzyme N6-(lipoyl)lysine. Enzyme N6-(dihydrolipoyl)lysine + NAD+ <=> Enzyme N6-(lipoyl)lysine + NADH + H+ (R07618, EC 1.8.1.4). Catalysed by dihydrolipoyl dehydrogenase: lpdA_1, lpdA_2.
  N-Acetyl-L-glutamate <=> N-Acetyl-L-glutamate 5-phosphate. ATP + N-Acetyl-L-glutamate <=> ADP + N-Acetyl-L-glutamate 5-phosphate (R02649, EC 2.7.2.8). Catalysed by acetylglutamate kinase: argB (NvuCN101_42560).
  N-Acetyl-L-glutamate 5-phosphate <=> N-Acetyl-L-glutamate 5-semialdehyde. N-Acetyl-L-glutamate 5-semialdehyde + Orthophosphate + NADP+ <=> N-Acetyl-L-glutamate 5-phosphate + NADPH + H+ (R03443, EC 1.2.1.38). Catalysed by N-acetyl-gamma-glutamyl-phosphate reductase: argC (NvuCN101_30190).
  7-Carboxy-7-carbaguanine <=> 7-Cyano-7-carbaguanine. 2 ATP + Ammonia + 7-Carboxy-7-carbaguanine <=> 2 AMP + 2 Diphosphate + 7-Cyano-7-carbaguanine (R09978, EC 6.3.4.20). Catalysed by 7-cyano-7-deazaguanine synthase: queC (NvuCN101_27700).
  2-Dehydro-3-deoxy-D-arabino-heptonate 7-phosphate <=> 3-Dehydroquinate. 2-Dehydro-3-deoxy-D-arabino-heptonate 7-phosphate <=> 3-Dehydroquinate + Orthophosphate (R03083, EC 4.2.3.4). Catalysed by 3-dehydroquinate synthase: aroB (NvuCN101_04990).
  Acetate <=> Acetyl-CoA. ATP + Acetate + CoA <=> AMP + Diphosphate + Acetyl-CoA (R00235, EC 6.2.1.1). Catalysed by acetyl-CoA synthetase: acs (NvuCN101_05920).
  O-Phospho-4-hydroxy-L-threonine <=> 2-Amino-3-oxo-4-phosphonooxybutyrate. O-Phospho-4-hydroxy-L-threonine + NAD+ <=> 2-Amino-3-oxo-4-phosphonooxybutyrate + NADH + H+ (R05681, EC 1.1.1.262). Catalysed by 4-hydroxythreonine-4-phosphate dehydrogenase: pdxA (NvuCN101_30490).
  2-Amino-3-oxo-4-phosphonooxybutyrate <=> 3-Amino-2-oxopropyl phosphate. 2-Amino-3-oxo-4-phosphonooxybutyrate <=> 3-Amino-2-oxopropyl phosphate + CO2 (R07406, EC 1.1.1.262). Catalysed by 4-hydroxythreonine-4-phosphate dehydrogenase: pdxA.
  Carbamoyl phosphate <=> N-Carbamoyl-L-aspartate. Carbamoyl phosphate + L-Aspartate <=> Orthophosphate + N-Carbamoyl-L-aspartate (R01397, EC 2.1.3.2). Catalysed by aspartate carbamoyltransferase catalytic subunit: NvuCN101_22180.
  dTMP <=> dTDP. ATP + dTMP <=> ADP + dTDP (R02094, EC 2.7.4.9). Catalysed by dTMP kinase: tmk (NvuCN101_27850).
  L-Tyrosine <=> 3-(4-Hydroxyphenyl)pyruvate. L-Tyrosine + 2-Oxoglutarate <=> 3-(4-Hydroxyphenyl)pyruvate + L-Glutamate (R00734, EC 2.6.1.9). Catalysed by histidinol-phosphate aminotransferase: hisC.
  4-Maleylacetoacetate <=> 4-Fumarylacetoacetate (R03181, EC 5.2.1.2). Catalysed by maleylacetoacetate isomerase: maiA (NvuCN101_37540).
  Xanthosine 5'-phosphate <=> GMP. ATP + Xanthosine 5'-phosphate + Ammonia <=> AMP + Diphosphate + GMP (R01230, EC 6.3.5.2). Catalysed by GMP synthase (glutamine-hydrolysing): guaA (NvuCN101_21330).
  Xanthosine 5'-phosphate <=> GMP. ATP + Xanthosine 5'-phosphate + L-Glutamine + H2O <=> AMP + Diphosphate + GMP + L-Glutamate (R01231, EC 6.3.5.2). Catalysed by GMP synthase (glutamine-hydrolysing): guaA.
  UDP-alpha-D-galactose <=> UDP-glucose. UDP-glucose <=> UDP-alpha-D-galactose (R00291, EC 5.1.3.2). Catalysed by UDP-glucose 4-epimerase: galE (NvuCN101_34390).
  2-Oxo-2,3-dihydrofuran-5-acetate <=> 3-Oxoadipate. 2-Oxo-2,3-dihydrofuran-5-acetate + H2O <=> 3-Oxoadipate (R02991, EC 3.1.1.24). Catalysed by 3-oxoadipate enol-lactonase: pcaD (NvuCN101_20320).
  O-Phospho-L-serine <=> L-Serine. O-Phospho-L-serine + H2O <=> L-Serine + Orthophosphate (R00582, EC 3.1.3.3). Catalysed by phosphoserine phosphatase: serB (NvuCN101_15890).
  Phenylpyruvate <=> L-Phenylalanine. L-Phenylalanine + 2-Oxoglutarate <=> Phenylpyruvate + L-Glutamate (R00694, EC 2.6.1.9). Catalysed by histidinol-phosphate aminotransferase: hisC.
  alpha-D-Glucose 6-phosphate <=> D-Glucose 1-phosphate. D-Glucose 1-phosphate <=> alpha-D-Glucose 6-phosphate (R00959, EC 5.4.2.2). Catalysed by phosphoglucomutase: pgm (NvuCN101_17950).
  D-Glucose 1-phosphate <=> D-Glucose 6-phosphate (R08639, EC 5.4.2.2). Catalysed by phosphoglucomutase: pgm.
  Ubiquinone + NADH + H+ => Ubiquinol + NAD+. Ubiquinone + NADH + H+ + 4 H+ <=> Ubiquinol + NAD+ + 4 H+ (R11945, EC 7.1.1.2). Catalysed by NADH-quinone oxidoreductase subunit F: nuoF (NvuCN101_23060); NADH-quinone oxidoreductase subunit H: nuoH (NvuCN101_23080); NADH-quinone oxidoreductase subunit L: nuoL (NvuCN101_23130).
  2-Oxoadipate <=> Glutaryl-CoA. 2-Oxoadipate + CoA + NAD+ <=> Glutaryl-CoA + CO2 + NADH + H+ (R01933, EC 1.2.1.-). Catalysed by dihydrolipoyl dehydrogenase: lpdA_1, lpdA_2.
  Malonyl-[acyl-carrier protein] + Hexadecanoyl-[acp] <=> 3-Oxostearoyl-[acp]. Hexadecanoyl-[acp] + Malonyl-[acyl-carrier protein] <=> 3-Oxostearoyl-[acp] + Acyl-carrier protein + CO2 (R07762, EC 2.3.1.41). Catalysed by 3-oxoacyl-[acyl-carrier-protein] synthase I: fabB.
  Pantetheine 4'-phosphate <=> Dephospho-CoA. Dephospho-CoA + H2O <=> Pantetheine 4'-phosphate + AMP (R03036, EC 3.6.1.9). Catalysed by nucleoside triphosphate diphosphatase: mazG (NvuCN101_27690).
  Poly-beta-hydroxybutyrate <=> (R)-3-((R)-3-Hydroxybutanoyloxy)butanoate. Poly-beta-hydroxybutyrate + H2O <=> Poly[(R)-3-hydroxybutanoate]x + (R)-3-((R)-3-Hydroxybutanoyloxy)butanoate (R05118, EC 3.1.1.75). Catalysed by poly(3-hydroxybutyrate) depolymerase: phaZ (NvuCN101_00230).
  L-Glutamate <=> (S)-1-Pyrroline-5-carboxylate. (S)-1-Pyrroline-5-carboxylate + NAD+ + 2 H2O <=> L-Glutamate + NADH + H+ (R00707, EC 1.2.1.88). Catalysed by RHH-type transcriptional regulator, proline utilization regulon repressor / proline dehydrogenase / delta 1-pyrroline-5-carboxylate dehydrogenase: putA.
  L-erythro-4-Hydroxyglutamate <=> L-1-Pyrroline-3-hydroxy-5-carboxylate. L-1-Pyrroline-3-hydroxy-5-carboxylate + NAD+ + 2 H2O <=> L-erythro-4-Hydroxyglutamate + NADH + H+ (R04444, EC 1.2.1.88). Catalysed by RHH-type transcriptional regulator, proline utilization regulon repressor / proline dehydrogenase / delta 1-pyrroline-5-carboxylate dehydrogenase: putA.
  L-erythro-4-Hydroxyglutamate <=> L-1-Pyrroline-3-hydroxy-5-carboxylate. L-1-Pyrroline-3-hydroxy-5-carboxylate + NADP+ + 2 H2O <=> L-erythro-4-Hydroxyglutamate + NADPH + H+ (R04445, EC 1.2.1.88). Catalysed by RHH-type transcriptional regulator, proline utilization regulon repressor / proline dehydrogenase / delta 1-pyrroline-5-carboxylate dehydrogenase: putA.
  L-erythro-4-Hydroxyglutamate <=> L-4-Hydroxyglutamate semialdehyde. L-erythro-4-Hydroxyglutamate + NADH + H+ <=> L-4-Hydroxyglutamate semialdehyde + NAD+ + H2O (R05051, EC 1.2.1.88). Catalysed by RHH-type transcriptional regulator, proline utilization regulon repressor / proline dehydrogenase / delta 1-pyrroline-5-carboxylate dehydrogenase: putA.
  Acetate <=> Acetyl adenylate. ATP + Acetate <=> Diphosphate + Acetyl adenylate (R00316, EC 6.2.1.1). Catalysed by acetyl-CoA synthetase: acs.
  Acetyl adenylate <=> Acetyl-CoA. Acetyl adenylate + CoA <=> AMP + Acetyl-CoA (R00236, EC 6.2.1.1). Catalysed by acetyl-CoA synthetase: acs.
  Pyruvate <=> Acetyl-CoA. Pyruvate + CoA + NAD+ <=> Acetyl-CoA + CO2 + NADH + H+ (R00209, EC 1.2.1.104). Catalysed by pyruvate dehydrogenase E1 component subunit beta: NvuCN101_23830; dihydrolipoyl dehydrogenase: lpdA_1, lpdA_2.
  Pyruvate <=> L-Cysteine. L-Cysteine + H2O <=> Hydrogen sulfide + Pyruvate + Ammonia (R00782, EC 4.4.1.13). Catalysed by cysteine-S-conjugate beta-lyase: metC.
  L-Cystine <=> Thiocysteine. L-Cystine + H2O <=> Pyruvate + Ammonia + Thiocysteine (R02408, EC 4.4.1.13). Catalysed by cysteine-S-conjugate beta-lyase: metC.
  Phosphoenolpyruvate <=> Pyruvate. Nucleoside triphosphate + Pyruvate <=> NDP + Phosphoenolpyruvate (R02320, EC 2.7.1.40). Catalysed by pyruvate kinase: pyk.
  2-Oxoglutarate <=> Succinyl-CoA. 2-Oxoglutarate + CoA + NAD+ <=> Succinyl-CoA + CO2 + NADH + H+ (R08549, EC 1.2.1.105). Catalysed by dihydrolipoyl dehydrogenase: lpdA_1, lpdA_2.
  (S)-3-Hydroxyisobutyrate <=> (S)-Methylmalonate semialdehyde. (S)-3-Hydroxyisobutyrate + NAD+ <=> (S)-Methylmalonate semialdehyde + NADH + H+ (R05066, EC 1.1.1.31). Catalysed by 3-hydroxyisobutyrate dehydrogenase: mmsB (NvuCN101_21100).
  Itaconate <=> Itaconyl-CoA. ATP + Itaconate + CoA <=> ADP + Orthophosphate + Itaconyl-CoA (R02404, EC 6.2.1.5). Catalysed by succinyl-CoA synthetase alpha subunit: sucD; succinyl-CoA synthetase beta subunit: sucC.
  GTP <=> GMP. GTP + H2O <=> GMP + Diphosphate (R00426, EC 3.6.1.9). Catalysed by nucleoside triphosphate diphosphatase: mazG.
  GDP <=> GTP. GTP + Pyruvate <=> GDP + Phosphoenolpyruvate (R00430, EC 2.7.1.40). Catalysed by pyruvate kinase: pyk.
  Tetrahydrofolate <=> 10-Formyltetrahydrofolate. 10-Formyltetrahydrofolate + H2O <=> Formate + Tetrahydrofolate (R00944, EC 3.5.1.10). Catalysed by formyltetrahydrofolate deformylase: purU (NvuCN101_15490).
  AMP <=> Adenine. AMP + Diphosphate <=> Adenine + 5-Phospho-alpha-D-ribose 1-diphosphate (R00190, EC 2.4.2.7). Catalysed by adenine phosphoribosyltransferase: NvuCN101_12080.
  ATP <=> AMP. ATP + H2O <=> AMP + Diphosphate (R00087, EC 3.6.1.9). Catalysed by nucleoside triphosphate diphosphatase: mazG.
  dATP <=> dADP. dATP + Pyruvate <=> dADP + Phosphoenolpyruvate (R01138, EC 2.7.1.40). Catalysed by pyruvate kinase: pyk.
  1-(5'-Phosphoribosyl)-5-amino-4-imidazolecarboxamide <=> 5-Amino-4-imidazolecarboxyamide. 1-(5'-Phosphoribosyl)-5-amino-4-imidazolecarboxamide + Diphosphate <=> 5-Amino-4-imidazolecarboxyamide + 5-Phospho-alpha-D-ribose 1-diphosphate (R04378, EC 2.4.2.7). Catalysed by adenine phosphoribosyltransferase: NvuCN101_12080.
  3-Methyl-2-oxobutanoic acid <=> [Dihydrolipoyllysine-residue (2-methylpropanoyl)transferase] S-(2-methylpropanoyl)dihydrolipoyllysine. 3-Methyl-2-oxobutanoic acid + Enzyme N6-(lipoyl)lysine <=> [Dihydrolipoyllysine-residue (2-methylpropanoyl)transferase] S-(2-methylpropanoyl)dihydrolipoyllysine + CO2 (R01701, EC 1.2.4.4). Catalysed by 2-oxoisovalerate dehydrogenase E1 component subunit alpha: pdhA_2.
  2-Oxobutanoate <=> 2-(alpha-Hydroxypropyl)thiamine diphosphate. 2-Oxobutanoate + Thiamin diphosphate <=> 2-(alpha-Hydroxypropyl)thiamine diphosphate + CO2 (R10996, EC 1.2.4.4). Catalysed by 2-oxoisovalerate dehydrogenase E1 component subunit alpha: pdhA_2.
  2-(alpha-Hydroxypropyl)thiamine diphosphate <=> Enzyme N6-(S-propyldihydrolipoyl)lysine. 2-(alpha-Hydroxypropyl)thiamine diphosphate + Enzyme N6-(lipoyl)lysine <=> Enzyme N6-(S-propyldihydrolipoyl)lysine + Thiamin diphosphate (R10997, EC 1.2.4.4). Catalysed by 2-oxoisovalerate dehydrogenase E1 component subunit alpha: pdhA_2.
  (S)-3-Methyl-2-oxopentanoic acid <=> [Dihydrolipoyllysine-residue (2-methylpropanoyl)transferase] S-(2-methylbutanoyl)dihydrolipoyllysine. (S)-3-Methyl-2-oxopentanoic acid + Enzyme N6-(lipoyl)lysine <=> [Dihydrolipoyllysine-residue (2-methylpropanoyl)transferase] S-(2-methylbutanoyl)dihydrolipoyllysine + CO2 (R04225, EC 1.2.4.4). Catalysed by 2-oxoisovalerate dehydrogenase E1 component subunit alpha: pdhA_2.
  CTP <=> CMP. CTP + H2O <=> CMP + Diphosphate (R00515, EC 3.6.1.9). Catalysed by nucleoside triphosphate diphosphatase: mazG.
  dUDP <=> dUMP. ATP + dUMP <=> ADP + dUDP (R02098, EC 2.7.4.9). Catalysed by dTMP kinase: tmk.
  Uroporphyrinogen I <=> Coproporphyrinogen I. Uroporphyrinogen I <=> Coproporphyrinogen I + 4 CO2 (R04972, EC 4.1.1.37). Catalysed by uroporphyrinogen decarboxylase: hemE.
  alpha-D-Ribose 1-phosphate <=> D-Ribose 5-phosphate (R01057, EC 5.4.2.2). Catalysed by phosphoglucomutase: pgm.
  UMP <=> UTP. UTP + H2O <=> UMP + Diphosphate (R00662, EC 3.6.1.9). Catalysed by nucleoside triphosphate diphosphatase: mazG.
  Menaquinone <=> Menaquinol. Menaquinone + H+ + NADH <=> Menaquinol + NAD+ (R02964, EC 1.6.5.2). Catalysed by NAD(P)H dehydrogenase (quinone): wrbA (NvuCN101_35770).
  UDP-glucose <=> D-Glucose 1-phosphate. UDP-glucose + H2O <=> UMP + D-Glucose 1-phosphate (R00287, EC 3.6.1.9). Catalysed by nucleoside triphosphate diphosphatase: mazG.
  Nicotinate D-ribonucleotide <=> Deamino-NAD+. Deamino-NAD+ + H2O <=> AMP + Nicotinate D-ribonucleotide (R03004, EC 3.6.1.9). Catalysed by nucleoside triphosphate diphosphatase: mazG.
  dGDP <=> dGTP. dGTP + Pyruvate <=> dGDP + Phosphoenolpyruvate (R01858, EC 2.7.1.40). Catalysed by pyruvate kinase: pyk.
  Links Enzyme N6-(lipoyl)lysine + 4-Methyl-2-oxopentanoate and [Dihydrolipoyllysine-residue (2-methylpropanoyl)transferase] S-(3-methylbutanoyl)dihydrolipoyllysine. 4-Methyl-2-oxopentanoate + Enzyme N6-(lipoyl)lysine <=> [Dihydrolipoyllysine-residue (2-methylpropanoyl)transferase] S-(3-methylbutanoyl)dihydrolipoyllysine + CO2 (R01702, EC 1.2.4.4). Catalysed by 2-oxoisovalerate dehydrogenase E1 component subunit alpha: pdhA_2.
  dTTP <=> dTMP. dTTP + H2O <=> dTMP + Diphosphate (R11323, EC 3.6.1.9). Catalysed by nucleoside triphosphate diphosphatase: mazG.
  Propanoate <=> Propanoyl-CoA. ATP + Propanoate + CoA <=> AMP + Diphosphate + Propanoyl-CoA (R00925, EC 6.2.1.1). Catalysed by acetyl-CoA synthetase: acs.
  L-Glutamate 5-semialdehyde <=> L-Glutamate. L-Glutamate 5-semialdehyde + NAD+ + H2O <=> L-Glutamate + NADH + H+ (R00245, EC 1.2.1.88). Catalysed by RHH-type transcriptional regulator, proline utilization regulon repressor / proline dehydrogenase / delta 1-pyrroline-5-carboxylate dehydrogenase: putA.
  Glutathione disulfide <=> Glutathione. 2 Glutathione + NADP+ <=> Glutathione disulfide + NADPH + H+ (R00115, EC 1.8.1.7). Catalysed by glutathione reductase (NADPH): gor (NvuCN101_32900).
  ITP <=> IMP. ITP + H2O <=> IMP + Diphosphate (R00720, EC 3.6.1.66, 3.6.1.8). Catalysed by nucleoside triphosphate diphosphatase: mazG.
  Nicotinamide D-ribonucleotide <=> NAD+. NAD+ + H2O <=> AMP + Nicotinamide D-ribonucleotide (R00103, EC 3.6.1.9). Catalysed by nucleoside triphosphate diphosphatase: mazG.
  (3R)-3-Hydroxyacyl-[acyl-carrier protein] <=> trans-2,3-Dehydroacyl-[acyl-carrier protein]. (3R)-3-Hydroxyacyl-[acyl-carrier protein] <=> trans-2,3-Dehydroacyl-[acyl-carrier protein] + H2O (R10208, EC 4.2.1.59). Catalysed by 3-hydroxyacyl-[acyl-carrier protein] dehydratase / trans-2-decenoyl-[acyl-carrier protein] isomerase: fabA_1.
  Phylloquinone <=> Phylloquinol. Phylloquinone + NADH + H+ <=> Phylloquinol + NAD+ (R03816, EC 1.6.5.2). Catalysed by NAD(P)H dehydrogenase (quinone): wrbA.
  Glutaminyl-tRNA <=> L-Glutamyl-tRNA(Gln). Glutaminyl-tRNA + L-Glutamate + Orthophosphate + ADP <=> L-Glutamyl-tRNA(Gln) + L-Glutamine + ATP + H2O (R03905, EC 6.3.5.7). Catalysed by aspartyl-tRNA(Asn)/glutamyl-tRNA(Gln) amidotransferase subunit B: gatB (NvuCN101_22270).
  L-Selenocystathionine <=> Selenohomocysteine. L-Selenocystathionine + H2O <=> Selenohomocysteine + Ammonia + Pyruvate (R04941, EC 4.4.1.13). Catalysed by cysteine-S-conjugate beta-lyase: metC.
  Acyl-[acyl-carrier protein] + Malonyl-[acyl-carrier protein] <=> 3-Oxoacyl-[acyl-carrier protein] + CO2 + Acyl-carrier protein (R02768, EC 2.3.1.41). Catalysed by 3-oxoacyl-[acyl-carrier-protein] synthase I: fabB.

[Other genes on the map]
  atpA (NvuCN101_05670): F-type H+/Na+-transporting ATPase subunit alpha [K02111; EC 7.1.2.2, 7.2.2.1]

This pathway is Metabolic pathways - Nitrobacter sp. CN101.
KEGG pathway nitr01100
Class: Pathway map

[Modules complete in this genome]
  De novo purine biosynthesis, PRPP + glutamine => IMP (M00048)
  NADH:quinone oxidoreductase, prokaryotes (M00144)
  F-type ATPase, prokaryotes and chloroplasts (M00157)
  Proline degradation, proline => glutamate (M00970)
  UDP-GlcNAc biosynthesis, prokaryotes, Fru-6P => UDP-GlcNAc (M00909)
  UDP-MurNAc biosynthesis, Fru-6P => UDP-MurNAc (M00995)
  PreQ1 biosynthesis, GTP => 7-Aminomethyl-7-deazaguanine (M00988)
